A KEGG organism pathway
Organism: Taylorella asinigenitalis 14/45 (Prokaryotes > Bacteria > Betaproteobacteria > Taylorella)
Derived from the reference map by orthology, which does not show that the pathway is active here.

## Genes
hfq (KUM_0793): Hfq protein [K03666]
KUM_0275: ligand binding protein of amino acid ABC transporter [K01999]
KUM_0128: extracellular ligand-binding receptor [K01999]
KUM_0543: ABC transporter substrate-binding protein [K01999]
KUM_0544: ABC transporter substrate-binding protein [K01999]
KUM_0545: putative branched chain amino acid transporter, substrate binding protein [K01999]
KUM_0126: high-affinity branched-chain amino acid ABC transporter, permease protein [K01997]
KUM_0546: putative branched-chain amino acid transport system permease protein [K01997]
KUM_0547: putative branched-chain amino acid transport system protein [K01995, K01998]
KUM_0125: high-affinity branched-chain amino acid ABC transporter, permease protein [K01998]
livG (KUM_0124): high-affinity branched-chain amino acid transport, ATP-binding protein [K01995]
KUM_0548: putative branched-chain amino acid ABC transporter, ATP-binding protein [K01996]
KUM_0123: ABC transporter, ATP binding protein [K01996]
KUM_0738: putative regulatory protein [K09823]
ribD (KUM_1024): riboflavin biosynthesis protein RibD [K11752; EC 3.5.4.26, 1.1.1.193]
KUM_0910: ABC transporter ATP-binding protein [K02032]
oxaA (KUM_0902): inner membrane protein [K03217]
secE (KUM_1170): preprotein translocase SecE subunit [K03073]
secG (KUM_0505): SecG protein [K03075]
secY (KUM_0183): preprotein translocase SecY subunit [K03076]
KUM_1049: conserved exported protein [K03210]
secA (KUM_0627): protein translocase subunit SecA [K03070; EC 7.4.2.8]
ftsY (KUM_0213): putative signal recognition particle protein [K03110]
secB (KUM_1225): protein-export protein SecB [K03071]
ffh (KUM_1300): signal recognition particle protein [K03106; EC 3.6.5.4]

## Compounds on the reference map, across all species
Oxygen; Orthophosphate; Sulfate; Succinate semialdehyde; 4-Aminobutanoate; L-Noradrenaline; L-Adrenaline; L-Fucose; N-Butyryl-L-homoserine lactone; N-(3-Oxooctanoyl)homoserine lactone; N-Heptanoylhomoserine lactone; N-(3-Hydroxy-7-cis-tetradecenoyl)homoserine lactone; 2-Heptyl-3-hydroxy-quinolone; AI-2; 3',5'-Cyclic diGMP; CAI-1; N-Acyl-L-homoserine lactone; cis-11-Methyl-2-dodecenoic acid; 2-Heptyl-4(1H)-quinolone; N-(4-Coumaroyl)-L-homoserine lactone; (4S)-4-Hydroxy-5-phosphooxypentane-2,3-dione; N-(3-Hydroxybutanoyl)-L-homoserine lactone; N-Hexanoyl-L-homoserine lactone; N-(3-Oxohexanoyl)-L-homoserine lactone; N-Octanoyl-L-homoserine lactone; N-3-Hydroxyoctanoyl-L-homoserine lactone; N-3-Oxo-dodecanoyl-L-homoserine lactone; cis-2-Dodecenoic acid; AIP-1; CSP; CSP; Blp; SHP2; SHP3; cCF10; iCF10; cAD1; iAD1; ComX pheromone; PhrA pentapeptide; PhrC pentapeptide; PhrE pentapeptide; PhrF pentapeptide; PhrG pentapeptide; PhrH pentapeptide; PhrK pentapeptide; NprX peptide; PapR peptide; AIP-2; AIP-3; AIP-4; AgrD peptide; AgrD1 peptide; GBAP; R-THMF

Name of this pathway: Quorum sensing - Taylorella asinigenitalis 14/45
KEGG pathway tat02024
Class: Cellular Processes > Cellular community - prokaryotes

Quorum sensing (QS) is a regulatory system that allows bacteria to share information about cell density and adjust gene expression accordingly. All QS bacteria produce and release chemical signal molecules called autoinducers (AIs) that increase in concentration as a function of cell density. The most commonly studied AIs belong to one of the following three categories: acylated homoserine lactones, also referred to as AI-1, used by Gram-negative bacteria; peptide signals, used by Gram-positive bacteria; and AI-2, used by both Gram-negative and Gram-positive bacteria. QS can be divided into at least 4 steps: production of AIs by the bacterial cell; release of AIs, either actively or passively, into the surrounding environment; recognition of AIs by specific receptors; and leading to changes in gene regulation once they exceed a threshold concentration. The processes controlled by QS include virulence, competence, conjugation, antibiotic production, motility, sporulation, and biofilm formation.
